Retinol metabolism in Secundilactobacillus paracollinoides
Subsystem of Lactobacillus paracollinoides strain TMW 1.1995 (Tjmoutinho/Lactobacillus), a genome-scale metabolic model of Secundilactobacillus paracollinoides. It holds 4 reactions and 10 genes.
The model file names no subsystems; reactions are grouped by the subsystem or pathway that their identifiers have in BiGG, VMH, KEGG or MetaCyc, so a group may be only a fragment of its pathway.

1. Palmitoyl-CoA:retinol O-acyltransferase, EC 2.3.1.76
   Palmitoyl-CoA + Retinol <-> CoA + Retinol palmitate  (cytosol)
   Genes: 240427_._21_._peg_._2248

2. Acyl-CoA:retinol O-acyltransferase, EC 2.3.1.76
   Retinol + Acyl-CoA <-> CoA + H+ + Retinyl ester  (cytosol)
   Genes: 240427_._21_._peg_._2248

3. Retinol:NAD+ oxidoreductase, EC 1.1.1.1, 1.1.1.105
   NAD + Retinol <-> NADH + H+ + Retinal  (cytosol)
   Genes: 240427_._21_._peg_._1111 or 240427_._21_._peg_._1122 or 240427_._21_._peg_._1637 or 240427_._21_._peg_._2286 or 240427_._21_._peg_._2622 or 240427_._21_._peg_._2677 or 240427_._21_._peg_._2742 or 240427_._21_._peg_._2968 or 240427_._21_._peg_._791

4. Palmitoyl-CoA:retinol O-acyltransferase, EC 2.3.1.76
   Palmitoyl-CoA + 11-cis-Retinol <-> CoA + 11-cis-Retinyl palmitate  (cytosol)
   Genes: 240427_._21_._peg_._2248

Genes: 240427_._21_._peg_._2248, 240427_._21_._peg_._1111, 240427_._21_._peg_._1122, 240427_._21_._peg_._1637, 240427_._21_._peg_._2286, 240427_._21_._peg_._2622, 240427_._21_._peg_._2677, 240427_._21_._peg_._2742, 240427_._21_._peg_._2968, 240427_._21_._peg_._791